Reactions with no subsystem in an organism or community that the file does not name
Subsystem of Liners_draftGEM_v4 (V-Varga/Vaginomics__GEMs_MCMM), a genome-scale metabolic model of an organism or community that the file does not name. It holds 93 reactions and 73 genes.

1. adenosine 3 5 bisphosphate 3 phosphohydrolase, EC 3.1.3.7, 3.1.3.97
   H2O + Adenosine 3 5 bisphosphate <-> Orthophosphate + AMP  (system)
   Genes: GYK47_03785 or Liners_WP_164785733.1
   Note: Included by getKEGGModelForOrganism (without HMMs)

2. sucrose alpha glucohydrolase, EC 3.2.1.20, 3.2.1.26, 3.2.1.48
   H2O + Sucrose <-> alpha D Glucose + beta D Fructose  (system)
   Genes: GYK47_04330 or GYK47_05070 or Liners_WP_164785701.1
   Note: Included by getKEGGModelForOrganism (without HMMs)

3. R06088, EC 3.2.1.20, 3.2.1.26, 3.2.1.48
   H2O + Sucrose G00370 <-> alpha D Glucose + beta D Fructose  (system)
   Genes: GYK47_04330 or GYK47_05070
   Note: Included by getKEGGModelForOrganism (without HMMs)

4. beta D Glucose 1 phosphate 1 6 phosphomutase, EC 5.4.2.6
   beta D Glucose 1 phosphate <-> beta D Glucose 6 phosphate  (system)
   Genes: GYK47_05055 or Liners_WP_006732156.1
   Note: Included by getKEGGModelForOrganism (without HMMs)

5. dTDPglucose 4 epimerase, EC 5.1.3.2
   dTDP_glucose <-> dTDP_galactose  (system)
   Genes: GYK47_03625 or Liners_WP_164785742.1
   Note: Included by getKEGGModelForOrganism (without HMMs)

6. alpha-D-Glucoside glucohydrolase, EC 3.2.1.20, 3.2.1.48
   H2O + Sucrose G00370 <-> D_Glucose + D_Fructose  (system)
   Genes: GYK47_04330 or GYK47_05070
   Note: Included by getKEGGModelForOrganism (without HMMs)

7. alpha,alpha-Trehalose-6-phosphate phosphoglucohydrolase, EC 3.2.1.122, 3.2.1.93
   H2O + Trehalose 6 phosphate <-> D_Glucose + D Glucose 6 phosphate  (system)
   Genes: GYK47_04755 or Liners_WP_006729061.1 or Liners_WP_006738265.1 or Liners_WP_164785677.1 or Liners_WP_164785720.1
   Note: Included by getKEGGModelForOrganism (without HMMs)

8. D glucose 6 phosphate NADP 1 oxidoreductase, EC 1.1.1.363, 1.1.1.49
   NADP + D Glucose 6 phosphate <-> NADPH + H + D Glucono 1 5 lactone 6 phosphate  (system)
   Genes: GYK47_03795 or Liners_WP_006735519.1
   Note: Included by getKEGGModelForOrganism (without HMMs)

9. R06173, EC 2.4.1.227
   (MurNAc)1(D-Ala-D-Ala-Lys-gamma-D-Glu-Ala)1(PP-Und)1 + UDP N acetyl D glucosamine <-> (GlcNAc)1(MurNAc)1(D-Ala-D-Ala-Lys-gamma-D-Glu-Ala)1(PP-Und)1 + UDP G10619  (system)
   Genes: GYK47_01125 or Liners_WP_006730078.1
   Note: Included by getKEGGModelForOrganism (without HMMs)

10. R06174_c, EC 2.4.1.227
   (MurNAc)1(D-Ala-D-Ala-A2pm-gamma-D-Glu-Ala)1(PP-Und)1 + UDP N acetyl D glucosamine <-> (GlcNAc)1(MurNAc)1(D-Ala-D-Ala-A2pm-gamma-D-Glu-Ala)1(PP-Und)1 + UDP G10619  (system)
   Genes: GYK47_01125 or Liners_WP_006730078.1
   Note: Included by getKEGGModelForOrganism (without HMMs)

11. UDP N acetyl D glucosamine undecaprenyl phosphate N acetyl D glucosamine phosphotransferase, EC 2.7.8.33
   UDP N acetyl alpha D glucosamine + di trans poly cis Undecaprenyl phosphate <-> UMP + N Acetyl D glucosaminyldiphosphoundecaprenol  (system)
   Genes: GYK47_00165 or Liners_WP_006732695.1
   Note: Included by getKEGGModelForOrganism (without HMMs)

12. UDP N acetyl alpha D glucosamine trans octacis decaprenyl phosphate N acetylglucosaminephosphotransferase, EC 2.7.8.35
   UDP N acetyl alpha D glucosamine + Decaprenol_phosphate <-> UMP + N Acetyl alpha D glucosaminyl diphospho trans octacis decaprenol  (system)
   Genes: GYK47_00165 or Liners_WP_006732695.1
   Note: Included by getKEGGModelForOrganism (without HMMs)

13. UDP N acetyl alpha D mannosamine N acetyl alpha D glucosaminyldiphospho ditrans octacis undecaprenol 4 beta N acetylmannosaminyltransferase configuration inverting, EC 2.4.1.187
   UDP N acetyl D mannosamine + N Acetyl D glucosaminyldiphosphoundecaprenol <-> UDP + N Acetyl beta D mannosaminyl 1 4 N acetyl D glucosaminyldiphosphoundecaprenol  (system)
   Genes: GYK47_00430 or Liners_WP_006729614.1
   Note: Included by getKEGGModelForOrganism (without HMMs)

14. acyl ACP 1 acyl sn glycerol 3 phosphate 2 O acyltransferase, EC 2.3.1.51
   Acyl acyl carrier protein + 1 Acyl sn glycerol 3 phosphate <-> Acyl carrier protein + Phosphatidate  (system)
   Genes: GYK47_02700
   Note: Included by getKEGGModelForOrganism (without HMMs)

15. tRNA adenine34 aminohydrolase, EC 3.5.4.33
   H2O + tRNA_adenine <-> Ammonia + tRNA_hypoxanthine  (system)
   Genes: GYK47_04105 or Liners_WP_006728920.1
   Note: Included by getKEGGModelForOrganism (without HMMs)

16. UDP galactose 1 2 diacyl 3 O alpha D glucopyranosyl sn glycerol 1 2 galactosyltransferase, EC 2.4.1.-
   UDP alpha D galactose + 1 2 Diacyl 3 alpha D glucosyl sn glycerol <-> UDP + Galactosylglucosyldiacylglycerol  (system)
   Genes: GYK47_04485 or Liners_WP_006729816.1
   Note: Included by getKEGGModelForOrganism (without HMMs)

17. cyclic bis 3 5 diadenylate 3 adenylylhydrolase, EC 3.1.4.59
   H2O + Cyclic di 3 5 adenylate <-> 5 O Phosphonoadenylyl 3 5 adenosine  (system)
   Genes: GYK47_05415 or Liners_WP_160807999.1
   Note: Included by getKEGGModelForOrganism (without HMMs)

18. O acetyl ADP D ribose carboxylesterase, EC 3.1.1.106
   H2O + 3 O Acetyl ADP D ribose <-> Acetate + ADP_ribose  (system)
   Genes: GYK47_05200 or Liners_WP_006729705.1
   Note: Included by getKEGGModelForOrganism (without HMMs)

19. O acetyl ADP D ribose carboxylesterase, EC 3.1.1.106
   H2O + O Acetyl ADP ribose <-> Acetate + ADP_ribose  (system)
   Genes: GYK47_05200 or Liners_WP_006729705.1
   Note: Included by getKEGGModelForOrganism (without HMMs)

20. rxn04132
   H2O + H + 5_Hydroxyisourate <-> CO2 + R Allantoin  (system)
   Note: Included by getKEGGModelForOrganism (without HMMs). Spontaneous reaction

21. rxn04133
   H2O + H + 5_Hydroxyisourate <-> CO2 + S Allantoin  (system)
   Note: Included by getKEGGModelForOrganism (without HMMs). Spontaneous reaction

22. rxn04645, EC 1.1.1.276, 1.1.1.387
   2 Aminomalonate semialdehyde <-> CO2 + Aminoacetaldehyde  (system)
   Note: Included by getKEGGModelForOrganism (without HMMs). Spontaneous reaction

23. rxn11883
   1 Hydroxyalkyl sn glycerol <-> Aldehyde + Glycerol  (system)
   Note: Included by getKEGGModelForOrganism (without HMMs). Spontaneous reaction

24. 2 Aminobut 2 enoate aminohydrolase spontaneous
   H2O + 2 Aminobut 2 enoate <-> Ammonia + 2_Oxobutanoate  (system)
   Note: Included by getKEGGModelForOrganism (without HMMs). Spontaneous reaction

25. 2 iminobutanoate aminohydrolase, EC 3.5.99.10, 4.3.1.19
   H2O + 2_Iminobutanoate <-> Ammonia + 2_Oxobutanoate  (system)
   Note: Included by getKEGGModelForOrganism (without HMMs). Spontaneous reaction

26. 2 aminoacrylate aminohydrolase
   H2O + Dehydroalanine <-> Ammonia + Pyruvate  (system)
   Note: Included by getKEGGModelForOrganism (without HMMs). Spontaneous reaction

27. GTP pyruvate 2 O phosphotransferase, EC 2.7.1.40
   Pyruvate + GTP <-> GDP + Phosphoenolpyruvate  (system)
   Genes: GYK47_02245 or Liners_WP_006729992.1
   Note: Included by getKEGGModelForOrganism (without HMMs)

28. dATP pyruvate 2 O phosphotransferase, EC 2.7.1.40
   Pyruvate + dATP <-> Phosphoenolpyruvate + dADP  (system)
   Genes: GYK47_02245 or Liners_WP_006729992.1
   Note: Included by getKEGGModelForOrganism (without HMMs)

29. dGTP pyruvate 2 O phosphotransferase, EC 2.7.1.40
   Pyruvate + dGTP <-> Phosphoenolpyruvate + dGDP  (system)
   Genes: GYK47_02245 or Liners_WP_006729992.1
   Note: Included by getKEGGModelForOrganism (without HMMs)

30. 2 iminopropanoate aminohydrolase, EC 3.5.99.10, 4.1.99.1, 4.1.99.2, 4.3.1.17
   H2O + 2_Iminopropanoate <-> Ammonia + Pyruvate  (system)
   Note: Included by getKEGGModelForOrganism (without HMMs). Spontaneous reaction

31. R08976, EC 3.1.1.82
   C 13 2 Carboxypyropheophorbide a <-> CO2 + Pyropheophorbide_a  (system)
   Note: Included by getKEGGModelForOrganism (without HMMs). Spontaneous reaction

32. R544-RXN
   5 Oxo 1 2 campholide -> 1R 2 2 3 Trimethyl 5 oxocyclopent 3 enyl acetate  (system)
   Note: Included by getKEGGModelForOrganism (without HMMs). Spontaneous reaction

33. R10078, EC 1.14.14.145
   Abieta 7 13 dien 18 18 diol <-> H2O + Abietal  (system)
   Note: Included by getKEGGModelForOrganism (without HMMs). Spontaneous reaction

34. R10082, EC 1.14.20.7
   L_Hydroxyarginine <-> H2O + S 1 Pyrroline 5 carboxylate + Guanidine  (system)
   Note: Included by getKEGGModelForOrganism (without HMMs). Spontaneous reaction

35. R10097
   2 4 Dichloro 2 5 dihydro 5 oxofuran 2 acetate <-> Hydrochloric_acid + cis 2 Chloro 4 carboxymethylenebut 2 en 1 4 olide  (system)
   Note: Included by getKEGGModelForOrganism (without HMMs). Spontaneous reaction

36. RXN-13329, EC 1.4.3.19
   H2O + Iminoglycine <-> Ammonia + Glyoxylate  (system)
   Note: Included by getKEGGModelForOrganism (without HMMs). Spontaneous reaction

37. RXN-6581
   Formaldehyde + Mycothiol <-> S Hydroxymethyl mycothiol  (system)
   Note: Included by getKEGGModelForOrganism (without HMMs). Spontaneous reaction

38. R10854, EC 1.1.3.47
   H2O + Furan 2 5 dicarbaldehyde <-> 5 Dihydroxymethyl furan 2 carbaldehyde  (system)
   Note: Included by getKEGGModelForOrganism (without HMMs). Spontaneous reaction

39. R10856, EC 1.1.3.47
   H2O + 5 Formyl 2 furoate <-> 5 Dihydroxymethyl furan 2 carboxylate  (system)
   Note: Included by getKEGGModelForOrganism (without HMMs). Spontaneous reaction

40. R10914, EC 1.7.3.6
   Oxygen + H + 2 Ferrocytochrome_c + Nitroxyl <-> H2O + Nitrite + 2 Ferricytochrome_c  (system)
   Note: Included by getKEGGModelForOrganism (without HMMs). Spontaneous reaction

41. R11017, EC 1.4.99.6
   H2O + Iminoarginine <-> Ammonia + 5 Guanidino 2 oxopentanoate  (system)
   Note: Included by getKEGGModelForOrganism (without HMMs). Spontaneous reaction

42. R11034, EC 4.2.1.159
   dTDP 2 6 dideoxy D glycero hex 2 enos 4 ulose <-> dTDP 3 4 dioxo 2 6 dideoxy D glucose  (system)
   Note: Included by getKEGGModelForOrganism (without HMMs). Spontaneous reaction

43. R11100, EC 4.1.99.1, 4.1.99.2, 4.3.1.17, 4.3.3.8
   Dehydroalanine <-> 2_Iminopropanoate  (system)
   Note: Included by getKEGGModelForOrganism (without HMMs). Spontaneous reaction

44. R11101, EC 4.3.1.19
   2 Aminobut 2 enoate <-> 2_Iminobutanoate  (system)
   Note: Included by getKEGGModelForOrganism (without HMMs). Spontaneous reaction

45. R11148, EC 1.1.1.394
   H2O + Aurachin_B <-> 3 4 Dihydroxy 2 methy 4 2E 6E farnesyl 3 4 dihydroquinoline 1 oxide  (system)
   Note: Included by getKEGGModelForOrganism (without HMMs). Spontaneous reaction

46. R11228, EC 1.14.15.17
   H2O + Epoxypheophorbide_a <-> Red chlorophyll catabolite  (system)
   Note: Included by getKEGGModelForOrganism (without HMMs). Spontaneous reaction

47. R11523, EC 3.13.1.6
   Sulfur carrier protein Gly NH CH2 C O S L cysteine <-> Sulfur carrier protein Gly Gly L Cys  (system)
   Note: Included by getKEGGModelForOrganism (without HMMs). Spontaneous reaction

48. R11709, EC 1.17.98.2
   7 Dihydroxymethyl bacteriochlorophyllide c <-> H2O + Bacteriochlorophyllide_e  (system)
   Note: Included by getKEGGModelForOrganism (without HMMs). Spontaneous reaction

49. R11947, EC 1.13.11.18
   H2O + S_Sulfinatoglutathione <-> Glutathione + Sulfite  (system)
   Note: Included by getKEGGModelForOrganism (without HMMs). Spontaneous reaction

50. R11736, EC 1.14.14.45
   Glutathione + Indole 3 acetaldoxime N oxide <-> H2O + S E N Hydroxy indol 3 yl acetimidoyl L glutathione  (system)
   Note: Included by getKEGGModelForOrganism (without HMMs). Spontaneous reaction

51. R11739, EC 1.14.14.45
   Glutathione + 1 aci Nitro 2 phenylethane <-> H2O + S Z N Hydroxy phenyl acetimidoyl L glutathione  (system)
   Note: Included by getKEGGModelForOrganism (without HMMs). Spontaneous reaction

52. R12132, EC 1.14.14.150
   6alpha Hydroxygermacra 1 10 4 11 13 trien 12 oate <-> H2O + Costunolide  (system)
   Note: Included by getKEGGModelForOrganism (without HMMs). Spontaneous reaction

53. R12268, EC 1.14.14.169
   6alpha 8beta Dihydroxygermacra 1 10 4 11 13 trien 12 oate <-> H2O + Eupatolide  (system)
   Note: Included by getKEGGModelForOrganism (without HMMs). Spontaneous reaction

54. R12274, EC 1.14.14.170
   8alpha Hydroxygermacra 1 10 4 11 13 trien 12 oate <-> H2O + 8 epi Inunolide  (system)
   Note: Included by getKEGGModelForOrganism (without HMMs). Spontaneous reaction

55. R12539, EC 1.14.14.22, 1.14.99.46
   NADH + FMN N5 oxide <-> H2O + NAD + FMN + H  (system)
   Note: Included by getKEGGModelForOrganism (without HMMs). Spontaneous reaction

56. R12683, EC 1.17.99.9
   Hydroxyheme_I <-> H2O + Heme_A  (system)
   Note: Included by getKEGGModelForOrganism (without HMMs). Spontaneous reaction

57. R12686, EC 1.4.3.26
   H2O + 5 4 Hydroxyphenyl methyl 3 imino 4 4 dimethylpyrrolidin 2 one <-> Ammonia + 5 4 Hydroxyphenyl methyl 4 4 dimethylpyrrolidine 2 3 dione  (system)
   Note: Included by getKEGGModelForOrganism (without HMMs). Spontaneous reaction

58. R12910, EC 1.14.13.248
   N N Dihydroxy L aspartate <-> H2O + 2S 2 Nitrosobutanedioate  (system)
   Note: Included by getKEGGModelForOrganism (without HMMs). Spontaneous reaction

59. R12974, EC 1.1.3.29
   H2O + N Acetyl D glucosamino 1 5 lactone <-> N Acetyl D glucosaminate  (system)
   Note: Included by getKEGGModelForOrganism (without HMMs). Spontaneous reaction

60. R13023, EC 1.4.1.21
   H2O + Iminoaspartate <-> Ammonia + Oxaloacetate  (system)
   Note: Included by getKEGGModelForOrganism (without HMMs). Spontaneous reaction

61. R13091
   5 Oxo 1 2 campholide -> 1R 2 2 3 Trimethyl 5 oxocyclopent 3 enyl acetate  (system)
   Note: Included by getKEGGModelForOrganism (without HMMs). Spontaneous reaction

62. R13113, EC 4.4.1.43
   Vinylglycine <-> 2E 2 Aminobut 2 enoate  (system)
   Note: Included by getKEGGModelForOrganism (without HMMs). Spontaneous reaction

63. R13114, EC 4.4.1.43
   H2O + 2E 2 Aminobut 2 enoate <-> L_Homoserine  (system)
   Note: Included by getKEGGModelForOrganism (without HMMs). Spontaneous reaction

64. R13140, EC 1.4.3.27
   N 4 Oxobutylpyrrolinium ion <-> H + 1_Formylpyrrolizidine  (system)
   Note: Included by getKEGGModelForOrganism (without HMMs). Spontaneous reaction

65. GTP 7 8 8 9 dihydrolase, EC 3.5.4.16
   H2O + GTP -> Formate + 7 8 Dihydroneopterin 3 triphosphate  (system)
   Genes: Liners_WP_006733783.1 or Liners_WP_035508398.1
   Note: Included by getKEGGModelForOrganism (using HMMs)

66. N Benzoylglycine amidohydrolase, EC 3.5.1.32
   H2O + Hippurate <-> Glycine + Benzoate  (system)
   Genes: Liners_WP_006734749.1
   Note: Included by getKEGGModelForOrganism (using HMMs)

67. Monocarboxylic acid amide amidohydrolase, EC 3.5.1.4
   H2O + Monocarboxylic acid amide <-> Ammonia + Carboxylate  (system)
   Genes: Liners_WP_006735013.1
   Note: Included by getKEGGModelForOrganism (using HMMs)

68. 6 sulfo alpha D quinovosyl diacylglycerol 6 sulfo D quinovohydrolase configuration retaining, EC 3.2.1.199
   H2O + Sulfoquinovosyldiacylglycerol <-> 1 2 Diacyl sn glycerol + 6 Sulfo alpha D quinovose  (system)
   Genes: Liners_WP_164785701.1
   Note: Included by getKEGGModelForOrganism (using HMMs)

69. CDP glycerol 4 O 2R 1 glycerophospho N acetyl beta D mannosaminyl 1 4 N acetyl alpha D glucosaminyl diphospho ditrans octacis undecaprenol glycerophosphotransferase, EC 2.7.8.45
   CDP_glycerol + 4 O 2R 1 Glycerophospho N acetyl beta D mannosaminyl 1 4 N acetyl alpha D glucosaminyl diphospho ditrans octacis undecaprenol <-> CMP + 4 O Di 2R 1 glycerophospho N acetyl beta D mannosaminyl 1 4 N acetyl alpha D glucosaminyl diphospho ditrans octacis undecaprenol  (system)
   Genes: Liners_WP_164785870.1
   Note: Included by getKEGGModelForOrganism (using HMMs)

70. dIMP_phosphohydrolase, EC 3.1.3.5, 3.1.3.89
   H2O + 2 Deoxyinosine 5 phosphate -> Orthophosphate + Deoxyinosine  (system)
   Genes: Liners_WP_006728840.1
   Note: Included by getKEGGModelForOrganism (using HMMs)

71. BIOMASS_ps
   -> 17 H2O + 99 ATP + 36 NAD + 2 NADH + 2 NADPH + 32 NADP + 4 Oxygen + 3 ADP + 8 Orthophosphate + 11 CoA + 2 Diphosphate + 7 Ammonia + 7 S Adenosyl L methionine + AMP + 6 Pyruvate + 11 Acetyl_CoA + 7 L_Glutamate + 2 Reduced_acceptor + Acetate + 2 L_Alanine + 9 GTP + 3 L_Lysine + 6 L_Aspartate + CMP + 4 Formate + FMN + 9 CTP + 9 L_Glutamine + 3 L_Serine + L_Methionine + 7 UTP + L_Tryptophan + L_Phenylalanine + 6 H + L_Tyrosine + 2 Acetaldehyde + 2 D Fructose 6 phosphate + 2 D Glucose 6 phosphate + 4 sn Glycerol 3 phosphate + 4 L_Cysteine + 2 Propanoyl_CoA + 7 Tetrahydrofolate + D Glucose 1 phosphate + UMP + D Ribose 5 phosphate + D Glyceraldehyde 3 phosphate + L_Leucine + 4 IMP + dATP + Butanoyl_CoA + 2 5 10 Methylenetetrahydrofolate + GMP + L_Proline + Propanoate + Carbamoyl_phosphate + L_Valine + Cellobiose + S Lactate + 2 L_Threonine + 3 Phospho D glycerate + Thymidine + D_Glutamate + dCMP + Pyridoxal + Riboflavin + 2 Tetrahydrobiopterin + dGTP + 3 HCO3 + 2 Uridine + Pyridoxine + Deoxyguanosine + S Dihydroorotate + 2 Thioredoxin + 2 Phosphatidylglycerol + 3 6 Phospho D gluconate + S 3 Hydroxy 3 methylglutaryl CoA + dAMP + dGMP + dTMP + dUMP + Xylitol + L_Isoleucine + 3 Dihydrofolate + 2 Phosphatidate + 3 R Mevalonate + Nicotinamide D ribonucleotide + dUTP + Ethanol + 2 Cytidine + Deoxyuridine + Pyridoxamine + Deoxyadenosine + 1 2 Diacyl sn glycerol + Xanthosine 5 phosphate + UDP N acetylmuramoyl L alanyl D glutamate + D_Sorbitol + Pantetheine + DNA_cytosine + Deamino NAD + Pantothenate + 2 Dephospho_CoA + Dihydropteroate + D Alanyl D alanine + Reduced_riboflavin + 5 UDP N acetylmuramate + D Fructose 1 phosphate + 3 D Tagatose 6 phosphate + R 5 Phosphomevalonate + Pantetheine 4 phosphate + R 5 Diphosphomevalonate + 3 beta D Glucose 6 phosphate + Nicotinate D ribonucleotide + UDP N acetylmuramoyl L alanine + 6 Hydroxymethyl 7 8 dihydropterin + 2 FADH2 + 2 Butanal + 2 Hydrogen_selenide + Carbamate + tRNA Asp + tRNA Cys + tRNA Gln + tRNA Glu + tRNA Ile + tRNA Leu + tRNA Lys + tRNA Met + tRNA Phe + tRNA Pro + tRNA Ser + tRNA Thr + tRNA Trp + tRNA Val + Chitobiose + Reduced_FMN + tRNA_guanine + Protoporphyrin + 3 tRNA_precursor + Glutaminyl_tRNA + 2 Protein_glutamine + Protein L cysteine + 2 Naphthyl methanol + 2 Reduced NADPH hemoprotein reductase + L Asparaginyl tRNA Asn + D 4 Phosphopantothenate + Apo acyl carrier protein + N R Pantothenoyl L cysteine + 2 Protein N pi phospho L histidine + R 4 Phosphopantothenoyl L cysteine + N Acetyl alpha D glucosamine 1 phosphate + 6 Thioinosine 5 monophosphate + Dihydroflavodoxin + Protein_glycine + L_Selenomethionine + beta D Fructose 6 phosphate + 3 4 Dihydroxyphenylethyleneglycol + 3_Mercaptolactate + UDP N acetylmuramoyl L alanyl gamma D glutamyl L lysine + Undecaprenyl diphospho N acetylmuramoyl N acetylglucosamine L alanyl gamma D glutamyl L lysyl D alanyl D alanine + 2 Hydroxybutanoic acid + Diglucosyldiacylglycerol + alpha D Glucosamine 1 phosphate + alpha_Kojibiosyldiacylglycerol + trans 3 Chloro 2 propene 1 ol + cis 3 Chloro 2 propene 1 ol + 2 Liquiritigenin + 5_Fluorodeoxyuridine + 1_Hydroxymethylnaphthalene + Fe2 + Enzyme cysteine + Enzyme S sulfanylcysteine + Adenylyl sulfur carrier protein + 6 Thioxanthine 5 monophosphate + 5_Fluorouridine + tRNA Sec + 2 Methylselenic_acid + tRNA with a 3 cytidine + tRNA with a 3 CC end + tRNA Ile2 cytidine34 + L_Arginine + Succinyl_CoA + D_Ribose + L_Histidine + D_Glucosamine + Reduced_rubredoxin + trans_Cinnamate + 2 Deoxy D ribose 5 phosphate + tRNA Tyr + 2 3_Hydroxypropanoate + tRNA Ala + tRNA Arg + tRNA His + Lauroyl_CoA + Octanoyl_CoA + Tetradecanoyl_CoA + Hexanoyl_CoA + Decanoyl_CoA + 4 L_Allothreonine + Phenylpropanoate + L_Selenocysteine + 7 Methyl 3 oxo 6 octenoyl CoA + 5 Methyl 3 oxo 4 hexenoyl CoA + Methylphosphonate  (system)

72. S adenosyl L methionine tRNA guanine N1 methyltransferase, EC 2.1.1.228
   S Adenosyl L methionine + tRNA_guanine <-> S Adenosyl L homocysteine + tRNA containing N1 methylguanine  (system)
   Genes: GYK47_02740 or Liners_WP_006729119.1
   Note: Included by getKEGGModelForOrganism (without HMMs)

73. S adenosyl L methionine protein L glutamine N5 glutamine methyltransferase, EC 2.1.1.297, 2.1.1.298
   S Adenosyl L methionine + Protein_glutamine <-> S Adenosyl L homocysteine + Protein N5 methyl L glutamine  (system)
   Genes: GYK47_00940 or Liners_WP_006738341.1
   Note: Included by getKEGGModelForOrganism (without HMMs)

74. Protein glycine dihydroflavodoxin S adenosyl L methionine oxidoreductase S adenosyl L methionine cleaving, EC 1.97.1.4
   S Adenosyl L methionine + Dihydroflavodoxin + Protein_glycine <-> L_Methionine + 5 Deoxyadenosine + Flavodoxin_semiquinone + Protein glycin 2 yl radical  (system)
   Genes: GYK47_05880 or Liners_WP_006730501.1
   Note: Included by getKEGGModelForOrganism (without HMMs)

75. R11865, EC 4.4.1.36
   Reduced_acceptor + 2 Hydroxysulfanyl hercynine <-> H2O + Acceptor + Ergothioneine  (system)
   Note: Included by getKEGGModelForOrganism (without HMMs). Spontaneous reaction

76. L cysteine sulfur acceptor sulfurtransferase, EC 2.8.1.7
   L_Cysteine + Protein L cysteine <-> L_Alanine + Protein S sulfanyl L cysteine  (system)
   Genes: GYK47_01040 or GYK47_02890 or Liners_WP_006729199.1 or Liners_WP_006734196.1 or Liners_WP_006736605.1
   Note: Included by getKEGGModelForOrganism (without HMMs)

77. enzyme S sulfanylcysteine sulfur acceptor sulfurtransferase, EC 2.8.1.7
   Protein L cysteine + Enzyme S sulfanylcysteine <-> Enzyme cysteine + Protein S sulfanyl L cysteine  (system)
   Genes: GYK47_01040 or GYK47_02890 or Liners_WP_006729199.1 or Liners_WP_006734196.1
   Note: Included by getKEGGModelForOrganism (without HMMs)

78. L lysine tRNA Ile2 cytidine34 ligase AMP forming, EC 6.3.4.19
   ATP + L_Lysine + tRNA Ile2 cytidine34 <-> H2O + Diphosphate + AMP + tRNA Ile2 lysidine34  (system)
   Genes: GYK47_06445 or Liners_WP_164785904.1
   Note: Included by getKEGGModelForOrganism (without HMMs)

79. CTP CTP ATP tRNA cytidylyl cytidylyl adenylyltransferase, EC 2.7.7.72
   ATP + 2 CTP + tRNA_precursor <-> 3 Diphosphate + tRNA with a 3 CCA end  (system)
   Genes: GYK47_02165 or Liners_WP_006730861.1
   Note: Included by getKEGGModelForOrganism (without HMMs)

80. ATP tRNA adenylyltransferase, EC 2.7.7.72
   ATP + tRNA with a 3 CC end <-> Diphosphate + tRNA with a 3 CCA end  (system)
   Genes: GYK47_02165 or Liners_WP_006730861.1
   Note: Included by getKEGGModelForOrganism (without HMMs)

81. CTP tRNA cytidylyltransferase, EC 2.7.7.72
   CTP + tRNA_precursor <-> Diphosphate + tRNA with a 3 cytidine  (system)
   Genes: GYK47_02165 or Liners_WP_006730861.1
   Note: Included by getKEGGModelForOrganism (without HMMs)

82. CTP tRNA cytidylyltransferase, EC 2.7.7.72
   CTP + tRNA with a 3 cytidine <-> Diphosphate + tRNA with a 3 CC end  (system)
   Genes: GYK47_02165 or Liners_WP_006730861.1
   Note: Included by getKEGGModelForOrganism (without HMMs)

83. diphosphate D fructose 6 phosphate 1 phosphotransferase, EC 2.7.1.90
   Diphosphate + D Fructose 6 phosphate <-> Orthophosphate + D Fructose 1 6 bisphosphate  (system)
   Genes: Liners_WP_006730888.1
   Note: Included by getKEGGModelForOrganism (using HMMs)

84. ATP L threonyl bicarbonate adenylyltransferase, EC 2.7.7.87
   ATP + H + L_Threonine + HCO3 <-> H2O + Diphosphate + L_Threonylcarbamoyladenylate  (system)
   Genes: GYK47_00945 or Liners_WP_006733437.1
   Note: Included by getKEGGModelForOrganism (without HMMs)

85. L threonylcarbamoyladenylate adenine in tRNA N6 L threonylcarbamoyltransferase, EC 2.3.1.234
   tRNA_adenine + L_Threonylcarbamoyladenylate <-> AMP + N6 L Threonylcarbamoyladenine in tRNA  (system)
   Genes: Liners_WP_006735146.1
   Note: Included by getKEGGModelForOrganism (using HMMs)

86. ATP HCO3 phosphotransferase, EC 6.3.5.5
   ATP + HCO3 <-> ADP + Carboxyphosphate  (system)
   Genes: GYK47_02050 or GYK47_02055 or GYK47_03860 or GYK47_03865 or Liners_WP_006728877.1 or Liners_WP_164785729.1 or Liners_WP_164785790.1 or Liners_WP_164785791.1
   Note: Included by getKEGGModelForOrganism (without HMMs)

87. R10949, EC 6.3.5.5
   Ammonia + Carboxyphosphate <-> Orthophosphate + Carbamate  (system)
   Genes: GYK47_02050 or GYK47_02055 or GYK47_03860 or GYK47_03865 or Liners_WP_006728877.1 or Liners_WP_164785729.1 or Liners_WP_164785790.1 or Liners_WP_164785791.1
   Note: Included by getKEGGModelForOrganism (without HMMs)

88. R12185, EC 2.7.2.2
   Ammonia + HCO3 <-> H2O + Carbamate  (system)
   Note: Included by getKEGGModelForOrganism (without HMMs). Spontaneous reaction

89. NADPH oxidized thioredoxin oxidoreductase, EC 1.8.1.9
   NADP + Thioredoxin <-> NADPH + H + Thioredoxin_disulfide  (system)
   Genes: GYK47_00220 or Liners_WP_006729575.1 or Liners_WP_164785739.1
   Note: Included by getKEGGModelForOrganism (without HMMs)

90. protein Npi phospho L histidine N N diacetylchitobiose 6 O phosphotransferase, EC 2.7.1.196
   Chitobiose + Protein N pi phospho L histidine <-> Protein_histidine + N N Diacetylchitobiose 6 phosphate  (system)
   Genes: GYK47_05925
   Note: Included by getKEGGModelForOrganism (without HMMs)

91. liquiritigenin reduced NADPH hemoprotein reductase oxygen oxidoreductase licodione forming, EC 1.14.14.162
   Oxygen + Reduced NADPH hemoprotein reductase + Liquiritigenin <-> H2O + Licodione + Oxidized NADPH hemoprotein reductase  (system)
   Note: Included by getKEGGModelForOrganism (without HMMs). Spontaneous reaction

92. ATP L selenomethione S adenosyltransferase, EC 2.5.1.6
   H2O + ATP + L_Selenomethionine <-> Orthophosphate + Diphosphate + Se_Adenosylselenomethionine  (system)
   Genes: GYK47_04440 or Liners_WP_006729004.1
   Note: Included by getKEGGModelForOrganism (without HMMs)

93. L allo threonine NADP 3 oxidoreductase decarboxylating, EC 1.1.1.381
   NADP + L_Allothreonine <-> NADPH + CO2 + H + Aminoacetone  (system)
   Genes: Liners_WP_006733360.1
   Note: Included by getKEGGModelForOrganism (using HMMs)